One subsystem of KBase model GCF_000014965.1, a genome-scale metabolic model of Syntrophobacter fumaroxidans MPOB: 3 reactions and 3 genes.
The model file names no subsystems; reactions are grouped by the subsystem or pathway that their identifiers have in BiGG, VMH, KEGG or MetaCyc, so a group may be only a fragment of its pathway.

- L-Alanine + H+ + Pimeloyl-CoA -> CoA + CO2 + 8-Amino-7-oxononanoate in the cytosol. 6-Carboxyhexanoyl-CoA:L-alanine C-carboxyhexanoyltransferase (decarboxylating) (EC 2.3.1.47), encoded by SFUM_RS19190.
- S-Adenosyl-L-methionine + 8-Amino-7-oxononanoate <-> 7-8-Diaminononanoate + S-Adenosyl-4-methylthio-2-oxobutanoate in the cytosol. S-Adenosyl-L-methionine:8-amino-7-oxononanoate aminotransferase (EC 2.6.1.62), encoded by SFUM_RS19225.
- ATP + CO2 + 7-8-Diaminononanoate -> ADP + Phosphate + 3 H+ + Dethiobiotin in the cytosol. 7,8-Diaminononanoate:carbon-dioxide cyclo-ligase (EC 6.3.3.3), encoded by SFUM_RS19185.

Genes: SFUM_RS19225, SFUM_RS19185, SFUM_RS19190

Subsystem: Biotin metabolism